bin36.mdl (vicru93/Community-scale-metabolic-modelling-in-AD): Murein Recycling
Organism: an organism or community that the file does not name
6 reactions and 8 genes.
The model file names no subsystems; reactions are grouped by the subsystem or pathway that their identifiers have in BiGG, VMH, KEGG or MetaCyc, so a group may be only a fragment of its pathway.

1. murein D,D-endopeptidase (murein4px4p) (periplasm)
   H2O + two disacharide linked murein units, tetrapeptide corsslinked tetrapeptide (A2pm->D-ala) (middle of chain) <=> two linked disacharide tetrapeptide murein units (uncrosslinked, middle of chain)  (cytosol)
   Genes: bin36_SPAdes_re-assembly_contigs.fa_assembly.RAST.CDS.1888_mRNA and bin36_SPAdes_re-assembly_contigs.fa_assembly.RAST.CDS.2463 and bin36_SPAdes_re-assembly_contigs.fa_assembly.RAST.CDS.1888 and bin36_SPAdes_re-assembly_contigs.fa_assembly.RAST.CDS.1620_mRNA and bin36_SPAdes_re-assembly_contigs.fa_assembly.RAST.CDS.2463_mRNA and bin36_SPAdes_re-assembly_contigs.fa_assembly.RAST.CDS.1620
   MetaNetX MNXR101434

2. N-Acetyl-D-glucosamine(anhydrous)N-Acetylmuramyl-tripeptide amidase
   H2O + N-Acetyl-D-glucosamine(anhydrous)N-Acetylmuramyl-tripeptide <=> L-alanine-D-glutamate-meso-2,6-diaminoheptanedioate + N-Acetyl-D-glucosamine(anhydrous)N-Acetylmuramic acid  (cytosol)
   Genes: bin36_SPAdes_re-assembly_contigs.fa_assembly.RAST.CDS.1663 and bin36_SPAdes_re-assembly_contigs.fa_assembly.RAST.CDS.1663_mRNA
   MetaNetX MNXR95543

3. anhydrous-N-Acetylmuramyl-tripeptide amidase
   H2O + 1,6-anhydrous-N-Acetylmuramyl-tripeptide <=> L-alanine-D-glutamate-meso-2,6-diaminoheptanedioate + 1,6-anhydrous-N-Acetylmuramate  (cytosol)
   Genes: bin36_SPAdes_re-assembly_contigs.fa_assembly.RAST.CDS.1663 and bin36_SPAdes_re-assembly_contigs.fa_assembly.RAST.CDS.1663_mRNA
   MetaNetX MNXR95792

4. anhydrous-N-Acetylmuramyl-tetrapeptide amidase
   H2O + 1,6-anhydrous-N-Acetylmuramyl-tetrapeptide <=> L-alanine-D-glutamate-meso-2,6-diaminoheptanedioate-D-alanine + 1,6-anhydrous-N-Acetylmuramate  (cytosol)
   Genes: bin36_SPAdes_re-assembly_contigs.fa_assembly.RAST.CDS.1663 and bin36_SPAdes_re-assembly_contigs.fa_assembly.RAST.CDS.1663_mRNA
   MetaNetX MNXR95793

5. N-Acetyl-D-glucosamine(anhydrous)N-Acetylmuramyl-tetrapeptide amidase
   H2O + N-Acetyl-D-glucosamine(anhydrous)N-Acetylmuramyl-tetrapeptide <=> L-alanine-D-glutamate-meso-2,6-diaminoheptanedioate-D-alanine + N-Acetyl-D-glucosamine(anhydrous)N-Acetylmuramic acid  (cytosol)
   Genes: bin36_SPAdes_re-assembly_contigs.fa_assembly.RAST.CDS.1663 and bin36_SPAdes_re-assembly_contigs.fa_assembly.RAST.CDS.1663_mRNA
   MetaNetX MNXR95546

6. murein D,D-endopeptidase (murein4px4px4p) (periplasm)
   H2O + three disacharide linked murein units (tetrapeptide crosslinked tetrapeptide (A2pm->D-ala) & tetrapeptide corsslinked tetrapeptide (A2pm->D-ala)) (middle of chain) <=> three disacharide linked murein units (tetrapeptide crosslinked tetrapeptide (A2pm->D-ala), one uncrosslinked tetrapaptide) (middle of chain)  (cytosol)
   Genes: bin36_SPAdes_re-assembly_contigs.fa_assembly.RAST.CDS.1888_mRNA and bin36_SPAdes_re-assembly_contigs.fa_assembly.RAST.CDS.2463 and bin36_SPAdes_re-assembly_contigs.fa_assembly.RAST.CDS.1888 and bin36_SPAdes_re-assembly_contigs.fa_assembly.RAST.CDS.1620_mRNA and bin36_SPAdes_re-assembly_contigs.fa_assembly.RAST.CDS.2463_mRNA and bin36_SPAdes_re-assembly_contigs.fa_assembly.RAST.CDS.1620
   MetaNetX MNXR101437

Genes: bin36_SPAdes_re-assembly_contigs.fa_assembly.RAST.CDS.1888_mRNA, bin36_SPAdes_re-assembly_contigs.fa_assembly.RAST.CDS.2463, bin36_SPAdes_re-assembly_contigs.fa_assembly.RAST.CDS.1888, bin36_SPAdes_re-assembly_contigs.fa_assembly.RAST.CDS.1620_mRNA, bin36_SPAdes_re-assembly_contigs.fa_assembly.RAST.CDS.2463_mRNA, bin36_SPAdes_re-assembly_contigs.fa_assembly.RAST.CDS.1620, bin36_SPAdes_re-assembly_contigs.fa_assembly.RAST.CDS.1663, bin36_SPAdes_re-assembly_contigs.fa_assembly.RAST.CDS.1663_mRNA